AGORA2 Cutibacterium acnes HL013PA1: Starch and sucrose metabolism
Organism: Cutibacterium acnes HL013PA1
17 reactions and 23 genes.

1. 1,4-beta-D-Glucan glucohydrolase, EC 3.2.1.21
   cellobiose + H2O -> 2 D-glucose  (cytosol)
   Genes: HMPREF9567_RS05425 or (WP_002517802.1 or HMPREF9567_RS05620)

2. beta-glucosidase (methyl-alpha-D-glucoside), EC 3.2.1.21
   H2O + alpha-Methyl-D-glucoside <-> D-glucose + methanol  (cytosol)
   Genes: HMPREF9567_RS05425

3. beta-glucosidase, EC 3.2.1.21
   H2O + beta-Methylglucoside <-> D-glucose + methanol  (cytosol)
   Genes: HMPREF9567_RS05425

4. Maltose phosphorylase, EC 2.4.1.8
   Maltose + phosphate <-> beta D-Glucose 1-phosphate + D-glucose  (cytosol)
   Genes: HMPREF9567_RS06010 and HMPREF9567_RS06010

5. alpha,alpha-Trehalose:orthophosphate beta-D-glucosyltransferase, EC 2.4.1.64
   phosphate + Trehalose <-> beta D-Glucose 1-phosphate + D-glucose  (cytosol)
   Genes: HMPREF9567_RS06010 and HMPREF9567_RS06010

6. Sucrose:sucrose 1F-beta-D-fructosyltransferase
   2 Sucrose <-> 1F-beta-D-Fructosylsucrose + D-glucose  (cytosol)
   Genes: WP_002517652.1 or HMPREF9567_RS01525

7. glycogen phosphorylase
   Glycogen + phosphate -> D-Glucose 1-phosphate  (cytosol)
   Genes: HMPREF9567_RS08665 or WP_002517298.1

8. 3 phospho D glyceroyl phosphate alpha D glucose 1 phosphate 6 phosphotransferase
   3-Phospho-D-glyceroyl phosphate + D-Glucose 1-phosphate <-> 3-Phospho-D-glycerate + Alpha-D-Glucose 1,6-bisphosphate  (cytosol)
   Genes: WP_002519750.1 or HMPREF9567_RS08730 or WP_032500014.1

9. alpha,alpha-trehalose-phosphate synthase (UDP-forming), EC 2.4.1.15
   D-Glucose 6-phosphate + UDPglucose -> H+ + alpha,alpha-Trehalose 6-phosphate + UDP  (cytosol)
   Genes: HMPREF9567_RS05280

10. trehalose-phosphatase, EC 3.1.3.12
   H2O + alpha,alpha-Trehalose 6-phosphate -> phosphate + Trehalose  (cytosol)
   Genes: HMPREF9567_RS05285

11. maltose trehalose isomerase, EC 5.4.99.16
   Trehalose <-> Maltose  (cytosol)
   Genes: (WP_002523988.1 or HMPREF9567_RS06035) or (WP_002515157.1 or HMPREF9567_RS03635)

12. Amylomaltase (maltotriose), EC 2.4.1.25
   Maltose + maltotriose -> D-glucose + Maltotetraose  (cytosol)
   Genes: HMPREF9567_RS01515

13. Amylomaltase (maltotetraose), EC 2.4.1.25
   Maltose + Maltotetraose -> D-glucose + maltopentaose  (cytosol)
   Genes: HMPREF9567_RS01515

14. Amylomaltase (maltopentaose), EC 2.4.1.25
   Maltose + maltopentaose -> D-glucose + Maltohexaose  (cytosol)
   Genes: HMPREF9567_RS01515

15. Amylomaltase (maltohexaose), EC 2.4.1.25
   Maltose + Maltohexaose -> D-glucose + maltoheptaose  (cytosol)
   Genes: HMPREF9567_RS01515

16. Alpha-Glucosidase, EC 3.2.1.20
   H2O + Maltose -> 2 D-glucose  (cytosol)
   Genes: HMPREF9567_RS08190 or (HMPREF9567_RS01870 or WP_002524762.1)

17. Alpha, Alpha-Trehalase, EC 3.2.1.28
   H2O + Trehalose -> 2 D-glucose  (cytosol)
   Genes: WP_002518535.1 or HMPREF9567_RS08195